ecModel (Yeast-Species-GEMs, ec_yHMPu5000034710_Kluyveromyces_dobzhanskii_GEM): Tyrosine metabolism
Organism: an organism that the file does not name
61 reactions and 18 genes.

- acetaldehyde + H+ + NADH -> ethanol + NAD in the mitochondrion. mitochondrial alcohol dehydrogenase (EC 1.1.1.1), encoded by A0A0A8LDF2_9SACH or A0A0A8LDF2_9SACH or A0A0A8LCQ6_9SACH or A0A0A8LDF2_9SACH.
- 2-methylbutanal + H+ + NADH -> 2-methylbutanol + NAD in the mitochondrion. aldehyde dehydrogenase (2-methylbutanol, NAD) (EC 1.1.1.1), encoded by A0A0A8LDF2_9SACH or A0A0A8LDF2_9SACH or A0A0A8LCQ6_9SACH or A0A0A8LDF2_9SACH.
- H+ + NADH + phenylacetaldehyde -> 2-phenylethanol + NAD in the mitochondrion. aldehyde dehydrogenase (2-phenylethanol, NAD) (EC 1.1.1.1), encoded by A0A0A8LDF2_9SACH or A0A0A8LDF2_9SACH or A0A0A8LCQ6_9SACH or A0A0A8LDF2_9SACH.
- 3-aminopropanal + H2O + NAD -> beta-alanine + 2 H+ + NADH in the cytoplasm. aldehyde dehydrogenase (3-aminopropanal, NAD) (EC 1.2.1.3), encoded by A0A0A8L4D1_9SACH or A0A0A8LAI3_9SACH or A0A0A8L6H4_9SACH.
- 3-methylbutanal + H+ + NADH -> isoamylol + NAD in the mitochondrion. aldehyde dehydrogenase (isoamyl alcohol, NAD) (EC 1.1.1.1), encoded by A0A0A8LDF2_9SACH or A0A0A8LDF2_9SACH or A0A0A8LCQ6_9SACH or A0A0A8LDF2_9SACH.
- H+ + isobutyraldehyde + NADH -> isobutanol + NAD in the mitochondrion. aldehyde dehydrogenase (isobutyl alcohol, NAD) (EC 1.1.1.1), encoded by A0A0A8LDF2_9SACH or A0A0A8LDF2_9SACH or A0A0A8LCQ6_9SACH or A0A0A8LDF2_9SACH.
- H2O + NAD + phenylacetaldehyde -> 2 H+ + NADH + phenylacetic acid in the cytoplasm. aldehyde dehydrogenase (phenylacetaldehyde, NAD) (EC 1.2.1.3), encoded by A0A0A8L4D1_9SACH or A0A0A8L6H4_9SACH.
- H+ + indol-3-ylacetaldehyde + NADH -> NAD + tryptophol in the mitochondrion. aldehyde dehydrogenase (tryptophol, NAD) (EC 1.1.1.1), encoded by A0A0A8LDF2_9SACH or A0A0A8LDF2_9SACH or A0A0A8LCQ6_9SACH or A0A0A8LDF2_9SACH.
- 2-methylbutanal + H+ + NADH -> pmet_r_0166 in the cytoplasm. aldehyde dehydrogenase (2-methylbutanol, NAD) (arm), encoded by A0A0A8L6F5_9SACH or A0A0A8LDF2_9SACH or A0A0A8LDF2_9SACH or A0A0A8LCQ6_9SACH or A0A0A8LDF2_9SACH.
- pmet_r_0166 + 8.0515e-06 prot_A0A0A8L6F5 -> 2-methylbutanol + NAD in the cytoplasm. aldehyde dehydrogenase (2-methylbutanol, NAD) (No1), encoded by A0A0A8L6F5_9SACH.
- pmet_r_0166 + 8.0515e-06 prot_A0A0A8LDF2 -> 2-methylbutanol + NAD in the cytoplasm. aldehyde dehydrogenase (2-methylbutanol, NAD) (No2), encoded by A0A0A8LDF2_9SACH.
- pmet_r_0166 + 8.0515e-06 prot_A0A0A8LCQ6 -> 2-methylbutanol + NAD in the cytoplasm. aldehyde dehydrogenase (2-methylbutanol, NAD) (No3), encoded by A0A0A8LDF2_9SACH.
- H+ + NADH + phenylacetaldehyde -> pmet_r_0169 in the cytoplasm. aldehyde dehydrogenase (2-phenylethanol, NAD) (arm), encoded by A0A0A8L6F5_9SACH or A0A0A8LDF2_9SACH or A0A0A8LDF2_9SACH or A0A0A8LCQ6_9SACH or A0A0A8LDF2_9SACH.
- 8.0515e-06 prot_A0A0A8L6F5 + pmet_r_0169 -> 2-phenylethanol + NAD in the cytoplasm. aldehyde dehydrogenase (2-phenylethanol, NAD) (No1), encoded by A0A0A8L6F5_9SACH.
- 8.0515e-06 prot_A0A0A8LDF2 + pmet_r_0169 -> 2-phenylethanol + NAD in the cytoplasm. aldehyde dehydrogenase (2-phenylethanol, NAD) (No2), encoded by A0A0A8LDF2_9SACH.
- 8.0515e-06 prot_A0A0A8LCQ6 + pmet_r_0169 -> 2-phenylethanol + NAD in the cytoplasm. aldehyde dehydrogenase (2-phenylethanol, NAD) (No3), encoded by A0A0A8LDF2_9SACH.
- 3-methylbutanal + H+ + NADH -> pmet_r_0179 in the cytoplasm. aldehyde dehydrogenase (isoamyl alcohol, NAD) (arm), encoded by A0A0A8L6F5_9SACH or A0A0A8LDF2_9SACH or A0A0A8LDF2_9SACH or A0A0A8LCQ6_9SACH or A0A0A8LDF2_9SACH.
- 8.0515e-06 prot_A0A0A8L6F5 + pmet_r_0179 -> isoamylol + NAD in the cytoplasm. aldehyde dehydrogenase (isoamyl alcohol, NAD) (No1), encoded by A0A0A8L6F5_9SACH.
- 8.0515e-06 prot_A0A0A8LDF2 + pmet_r_0179 -> isoamylol + NAD in the cytoplasm. aldehyde dehydrogenase (isoamyl alcohol, NAD) (No2), encoded by A0A0A8LDF2_9SACH.
- 8.0515e-06 prot_A0A0A8LCQ6 + pmet_r_0179 -> isoamylol + NAD in the cytoplasm. aldehyde dehydrogenase (isoamyl alcohol, NAD) (No3), encoded by A0A0A8LDF2_9SACH.
- H+ + isobutyraldehyde + NADH -> pmet_r_0182 in the cytoplasm. aldehyde dehydrogenase (isobutyl alcohol, NAD) (arm), encoded by A0A0A8L6F5_9SACH or A0A0A8LDF2_9SACH or A0A0A8LDF2_9SACH or A0A0A8LCQ6_9SACH or A0A0A8LDF2_9SACH.
- 8.0515e-06 prot_A0A0A8L6F5 + pmet_r_0182 -> isobutanol + NAD in the cytoplasm. aldehyde dehydrogenase (isobutyl alcohol, NAD) (No1), encoded by A0A0A8L6F5_9SACH.
- 8.0515e-06 prot_A0A0A8LDF2 + pmet_r_0182 -> isobutanol + NAD in the cytoplasm. aldehyde dehydrogenase (isobutyl alcohol, NAD) (No2), encoded by A0A0A8LDF2_9SACH.
- 8.0515e-06 prot_A0A0A8LCQ6 + pmet_r_0182 -> isobutanol + NAD in the cytoplasm. aldehyde dehydrogenase (isobutyl alcohol, NAD) (No3), encoded by A0A0A8LDF2_9SACH.
- H+ + indol-3-ylacetaldehyde + NADH -> pmet_r_0186 in the cytoplasm. aldehyde dehydrogenase (tryptophol, NAD) (arm), encoded by A0A0A8L6F5_9SACH or A0A0A8LDF2_9SACH or A0A0A8LDF2_9SACH or A0A0A8LCQ6_9SACH or A0A0A8LDF2_9SACH.
- 8.0515e-06 prot_A0A0A8L6F5 + pmet_r_0186 -> NAD + tryptophol in the cytoplasm. aldehyde dehydrogenase (tryptophol, NAD) (No1), encoded by A0A0A8L6F5_9SACH.
- 8.0515e-06 prot_A0A0A8LDF2 + pmet_r_0186 -> NAD + tryptophol in the cytoplasm. aldehyde dehydrogenase (tryptophol, NAD) (No2), encoded by A0A0A8LDF2_9SACH.
- 8.0515e-06 prot_A0A0A8LCQ6 + pmet_r_0186 -> NAD + tryptophol in the cytoplasm. aldehyde dehydrogenase (tryptophol, NAD) (No3), encoded by A0A0A8LDF2_9SACH.
- formaldehyde + glutathione + NAD + 3.1458e-06 prot_A0A0A8L6F5 -> H+ + NADH + S-formylglutathione in the cytoplasm. formaldehyde dehydrogenase (No1), encoded by A0A0A8L6F5_9SACH.
- H2O + NADP(+) + succinic semialdehyde -> pmet_r_1023 in the cytoplasm. succinate-semialdehyde dehydrogenase (NADP) (arm), encoded by A0A0A8LCI6_9SACH or A0A0A8L9S3_9SACH.
- pmet_r_1023 + 1.5783e-06 prot_A0A0A8LCI6 -> 2 H+ + NADPH + succinate in the cytoplasm. succinate-semialdehyde dehydrogenase (NADP) (No1), encoded by A0A0A8LCI6_9SACH.
- pmet_r_1023 + 1.5783e-06 prot_A0A0A8L9S3 -> 2 H+ + NADPH + succinate in the cytoplasm. succinate-semialdehyde dehydrogenase (NADP) (No2), encoded by A0A0A8L9S3_9SACH.
- 2-oxoadipic acid + L-glutamate -> 2-oxoglutarate + L-2-aminoadipate in the cytoplasm. 2-aminoadipate transaminase (EC 2.6.1.39, 2.6.1.57, 2.6.1.7), encoded by A0A0A8L7B9_9SACH or A0A0A8LC42_9SACH or A0A0A8LB13_9SACH.
- 2-oxoglutarate + erythro-4-hydroxy-L-glutamic acid -> 4-hydroxy-2-oxoglutarate + L-glutamate in the cytoplasm. L-erythro-4-hydroxyglutamate:2-oxoglutarate aminotransferase (EC 2.6.1.1), encoded by A0A0A8LBA8_9SACH.
- 3-(imidazol-4-yl)-2-oxopropyl dihydrogen phosphate + L-glutamate -> 2-oxoglutarate + L-histidinol phosphate in the cytoplasm. histidinol-phosphate transaminase (EC 2.6.1.9), encoded by A0A0A8L985_9SACH.
- 2-oxoglutarate + L-phenylalanine -> keto-phenylpyruvate + L-glutamate in the cytoplasm. phenylalanine transaminase (EC 2.6.1.39, 2.6.1.57), encoded by A0A0A8LC42_9SACH.
- keto-phenylpyruvate + L-tryptophan -> indole-3-pyruvate + L-phenylalanine in the cytoplasm. tryptophan transaminase (EC 2.6.1.57, 2.6.1.7), encoded by A0A0A8L419_9SACH.
- L-phenylalanine + pyruvate -> keto-phenylpyruvate + L-alanine in the cytoplasm. phenylalanine transaminase (EC 2.6.1.57, 2.6.1.7), encoded by A0A0A8L419_9SACH.
- keto-phenylpyruvate + L-glutamate -> 2-oxoglutarate + L-phenylalanine in the cytoplasm. phenylalanine transaminase (reversible) (EC 2.6.1.39, 2.6.1.57), encoded by A0A0A8LC42_9SACH.
- 2-oxoglutarate + L-tryptophan -> indole-3-pyruvate + L-glutamate in the cytoplasm. tryptophan transaminase (EC 2.6.1.39, 2.6.1.57), encoded by A0A0A8LC42_9SACH.
- 3-(4-hydroxyphenyl)pyruvate + L-glutamate -> 2-oxoglutarate + L-tyrosine in the cytoplasm. tyrosine transaminase (EC 2.6.1.39, 2.6.1.57), encoded by A0A0A8LC42_9SACH.
- 2-oxoglutarate + L-2-aminoadipate -> 2-oxoadipic acid + L-glutamate in the cytoplasm. 2-aminoadipate transaminase (reversible) (EC 2.6.1.39, 2.6.1.57, 2.6.1.7), encoded by A0A0A8L7B9_9SACH or A0A0A8LC42_9SACH or A0A0A8LB13_9SACH.
- L-glutamate + oxaloacetate -> pmet_r_0216_REV in the cytoplasm. aspartate transaminase (reversible) (arm), encoded by A0A0A8LBA8_9SACH or A0A0A8LCR1_9SACH.
- 4.8393e-07 prot_A0A0A8LBA8 + pmet_r_0216_REV -> 2-oxoglutarate + L-aspartate in the cytoplasm. aspartate transaminase (reversible) (No1), encoded by A0A0A8LBA8_9SACH.
- 2-oxoglutarate + L-tyrosine -> 3-(4-hydroxyphenyl)pyruvate + L-glutamate in the cytoplasm. tyrosine transaminase (reversible) (EC 2.6.1.39, 2.6.1.57), encoded by A0A0A8LC42_9SACH.
- 3-(4-hydroxyphenyl)pyruvate + L-alanine -> L-tyrosine + pyruvate in the cytoplasm. tyrosine transaminase (EC 2.6.1.57, 2.6.1.7), encoded by A0A0A8L419_9SACH.
- L-tyrosine + pyruvate -> 3-(4-hydroxyphenyl)pyruvate + L-alanine in the cytoplasm. tyrosine transaminase (reversible) (EC 2.6.1.57, 2.6.1.7), encoded by A0A0A8L419_9SACH.
- keto-phenylpyruvate + L-alanine -> L-phenylalanine + pyruvate in the cytoplasm. phenylalanine transaminase (reversible) (EC 2.6.1.57, 2.6.1.7), encoded by A0A0A8L419_9SACH.
- 2-oxoglutarate + L-aspartate -> pmet_r_0216 in the cytoplasm. aspartate transaminase (arm), encoded by A0A0A8LBA8_9SACH or A0A0A8LCR1_9SACH.
- pmet_r_0216 + 8.6266e-07 prot_A0A0A8LBA8 -> L-glutamate + oxaloacetate in the cytoplasm. aspartate transaminase (No1), encoded by A0A0A8LBA8_9SACH.
- pmet_r_0216 + 8.6266e-07 prot_A0A0A8LCR1 -> L-glutamate + oxaloacetate in the cytoplasm. aspartate transaminase (No2), encoded by A0A0A8LCR1_9SACH.
- 4.8393e-07 prot_A0A0A8LCR1 + pmet_r_0216_REV -> 2-oxoglutarate + L-aspartate in the cytoplasm. aspartate transaminase (reversible) (No2), encoded by A0A0A8LCR1_9SACH.
- ethanol + NAD -> acetaldehyde + H+ + NADH in the cytoplasm. alcohol dehydrogenase (ethanol to acetaldehyde) (EC 1.1.1.1), encoded by A0A0A8LDF2_9SACH or A0A0A8LDF2_9SACH or A0A0A8LCQ6_9SACH or A0A0A8LDF2_9SACH.
- acetaldehyde + H+ + NADH -> ethanol + NAD in the cytoplasm. alcohol dehydrogenase, (acetaldehyde to ethanol) (EC 1.1.1.1), encoded by A0A0A8LDF2_9SACH or A0A0A8LDF2_9SACH or A0A0A8LCQ6_9SACH or A0A0A8LDF2_9SACH.
- acetaldehyde + H2O + NAD -> acetate + H+ + NADH in the cytoplasm. acetaldehyde dehydrogenase (EC 1.2.1.3), encoded by A0A0A8L4D1_9SACH or A0A0A8LAI3_9SACH or A0A0A8L867_9SACH or A0A0A8L498_9SACH or A0A0A8L6H4_9SACH or A0A0A8L7U3_9SACH.
- 2-oxoglutarate + L-aspartate -> L-glutamate + oxaloacetate in the peroxisome. aspartate transaminase (EC 2.6.1.1), encoded by A0A0A8LBA8_9SACH.
- 3-(4-hydroxyphenyl)pyruvate + L-glutamate -> 2-oxoglutarate + L-tyrosine in the peroxisome. tyrosine transaminase (EC 2.6.1.1), encoded by A0A0A8LBA8_9SACH.
- 2-oxoglutarate + erythro-4-hydroxy-L-glutamic acid -> 4-hydroxy-2-oxoglutarate + L-glutamate in the peroxisome. L-erythro-4-hydroxyglutamate:2-oxoglutarate aminotransferase (EC 2.6.1.1), encoded by A0A0A8LBA8_9SACH.
- L-glutamate + oxaloacetate -> 2-oxoglutarate + L-aspartate in the peroxisome. aspartate transaminase (reversible) (EC 2.6.1.1), encoded by A0A0A8LBA8_9SACH.
- L-glutamate [mitochondrion] + oxaloacetate [mitochondrion] + 4.8393e-07 prot_A0A0A8LCR1 [cytoplasm] -> 2-oxoglutarate [mitochondrion] + L-aspartate [mitochondrion]. aspartate transaminase (No1), encoded by A0A0A8LCR1_9SACH.
- 2-oxoglutarate [mitochondrion] + erythro-4-hydroxy-L-glutamic acid [mitochondrion] + 8.6266e-07 prot_A0A0A8LCR1 [cytoplasm] -> 4-hydroxy-2-oxoglutarate [mitochondrion] + L-glutamate [mitochondrion]. L-erythro-4-hydroxyglutamate:2-oxoglutarate aminotransferase (No1), encoded by A0A0A8LCR1_9SACH.

Genes: A0A0A8L7B9_9SACH, A0A0A8LC42_9SACH, A0A0A8LB13_9SACH, A0A0A8LDF2_9SACH, A0A0A8LCQ6_9SACH, A0A0A8L4D1_9SACH, A0A0A8LAI3_9SACH, A0A0A8L6H4_9SACH, A0A0A8LBA8_9SACH, A0A0A8L985_9SACH, A0A0A8L867_9SACH, A0A0A8L498_9SACH, A0A0A8L7U3_9SACH, A0A0A8L419_9SACH, A0A0A8L6F5_9SACH, A0A0A8LCR1_9SACH, A0A0A8LCI6_9SACH, A0A0A8L9S3_9SACH